EMBL GEMs Prevotella dentasini JCM 15908: Inorganic Ion Transport and Metabolism
Organism: Prevotella dentasini JCM 15908
26 reactions and 9 genes.
The model file names no subsystems; reactions are grouped by the subsystem or pathway that their identifiers have in BiGG, VMH, KEGG or MetaCyc, so a group may be only a fragment of its pathway.

1. Calcium / sodium antiporter (1:1)
   Calcium [cytosol] + Sodium [periplasm] <=> Sodium [cytosol] + Calcium [periplasm]
   Genes: WP_025002359.1

2. Chloride transport out via proton antiport (2:1) (periplasm)
   H+ [cytosol] + 2 Chloride [periplasm] => 2 Chloride [cytosol] + H+ [periplasm]
   Genes: WP_025002589.1

3. Cobalt (Co+2) transport out via proton antiport (periplasm)
   Co2+ [cytosol] + H+ [periplasm] => H+ [cytosol] + Co2+ [periplasm]
   Genes: WP_025003131.1

4. Copper transport in via permease (no H+)
   Cu2+ [periplasm] => Cu2+ [cytosol]

5. Iron (II) transport via ABC system (periplasm)
   ATP [cytosol] + H2O [cytosol] + Fe2+ [periplasm] => ADP [cytosol] + Fe2+ [cytosol] + H+ [cytosol] + Phosphate [cytosol]
   Genes: WP_025002000.1 or WP_025002948.1

6. Iron (III) transport via ABC system (periplasm to cytoplasm), EC 3.6.3.30
   ATP [cytosol] + H2O [cytosol] + Fe3+ [periplasm] => ADP [cytosol] + Fe3+ [cytosol] + H+ [cytosol] + Phosphate [cytosol]

7. Fe-enterobactin transport via ABC system (periplasm), EC 3.6.3.34
   ATP [cytosol] + H2O [cytosol] + Fe-enterobactin [periplasm] => ADP [cytosol] + Fe-enterobactin [cytosol] + H+ [cytosol] + Phosphate [cytosol]

8. Fe-enterobactin reduction (Fe(III)-unloading)
   Flavin adenine dinucleotide reduced + 2 Fe-enterobactin => 2 Enterochelin + Flavin adenine dinucleotide oxidized + 2 Fe2+ + 2 H+  (cytosol)

9. Enterochelin transport (secretion periplasm)
   Enterochelin [periplasm] + H+ [periplasm] => H+ [cytosol] + Enterochelin [extracellular space]

10. Magnesium (Mg+2) ABC transporter (ubtake, periplasm), EC 3.6.3.2
   ATP [cytosol] + H2O [cytosol] + Magnesium [periplasm] => ADP [cytosol] + H+ [cytosol] + Magnesium [cytosol] + Phosphate [cytosol]
   Genes: WP_025002223.1

11. Ammonia reversible transport (periplasm)
   Ammonium [periplasm] <=> Ammonium [cytosol]
   Genes: none (spontaneous)

12. Nickle (Ni+2) transport out via proton antiport (periplasm)
   Nickel [cytosol] + H+ [periplasm] => H+ [cytosol] + Nickel [periplasm]
   Genes: WP_025003131.1

13. Salmochelin S4 Fe III transport via ABC system periplasm
   ATP [cytosol] + H2O [cytosol] + Salmochelin-S4-Fe-III [periplasm] => ADP [cytosol] + H+ [cytosol] + Phosphate [cytosol] + Salmochelin-S4-Fe-III [cytosol]

14. Salmochelin S4 Fe III reduction Fe III unloading
   Flavin adenine dinucleotide reduced + 2 Salmochelin-S4-Fe-III => Flavin adenine dinucleotide oxidized + 2 Fe2+ + 2 H+ + 2 Salmochelin-S4  (cytosol)

15. Salmochelin S4 transport secretion periplasm
   H+ [periplasm] + Salmochelin-S4 [periplasm] => H+ [cytosol] + Salmochelin-S4 [extracellular space]

16. Sulfate transport in via proton symport (periplasm to cytoplasm)
   H+ [periplasm] + Sulfate [periplasm] => H+ [cytosol] + Sulfate [cytosol]

17. Thiosulfate transport via ABC system (periplasm), EC 3.6.3.25
   ATP [cytosol] + H2O [cytosol] + Thiosulfate [periplasm] => ADP [cytosol] + H+ [cytosol] + Phosphate [cytosol] + Thiosulfate [cytosol]

18. Cadmium (Cd+2) transport out via proton antiport (periplasm)
   Cadmium [cytosol] + H+ [periplasm] => H+ [cytosol] + Cadmium [periplasm]
   Genes: WP_025003131.1

19. Cadmium (+2) transport in via permease (no H+)
   Cadmium [periplasm] => Cadmium [cytosol]

20. Potassium transport in via proton symport (periplasm)
   H+ [periplasm] + Potassium [periplasm] => H+ [cytosol] + Potassium [cytosol]
   Genes: WP_025003262.1

21. Potassium transport out via proton antiport (periplasm)
   Potassium [cytosol] + H+ [periplasm] => H+ [cytosol] + Potassium [periplasm]
   Genes: WP_025002346.1

22. Manganese (Mn+2) transport out via proton antiport (periplasm)
   Mn2+ [cytosol] + H+ [periplasm] => H+ [cytosol] + Mn2+ [periplasm]
   Genes: WP_025003131.1

23. Manganese transport in via permease (no H+)
   Mn2+ [periplasm] => Mn2+ [cytosol]

24. Zinc (Zn+2) ABC transporter, efflux (periplasm), EC 3.6.3.5
   ATP [cytosol] + H2O [cytosol] + Zinc [cytosol] => ADP [cytosol] + H+ [cytosol] + Phosphate [cytosol] + Zinc [periplasm]
   Genes: WP_025002454.1

25. Zinc transport in via permease (no H+)
   Zinc [periplasm] => Zinc [cytosol]

26. Zinc (Zn+2) transport out via proton antiport (periplasm)
   Zinc [cytosol] + H+ [periplasm] => H+ [cytosol] + Zinc [periplasm]
   Genes: WP_025003131.1